Transport, extracellular in Brevundimonas bacteroides DSM 4726
Subsystem of EMBL GEMs Brevundimonas bacteroides DSM 4726, a genome-scale metabolic model of Brevundimonas bacteroides DSM 4726. It holds 26 reactions and 8 genes.
The model file names no subsystems; reactions are grouped by the subsystem or pathway that their identifiers have in BiGG, VMH, KEGG or MetaCyc, so a group may be only a fragment of its pathway.

- Acetaldehyde [extracellular space] <=> Acetaldehyde [cytosol]. Acetaldehyde reversible transport, spontaneous (no gene).
- 2-Oxoglutarate [extracellular space] + H+ [extracellular space] <=> 2-Oxoglutarate [cytosol] + H+ [cytosol]. 2 oxoglutarate reversible transport via symport, encoded by WP_029415326.1.
- L-Arginine [extracellular space] + H+ [extracellular space] => L-Arginine [cytosol] + H+ [cytosol]. L arganine reversible transport via proton symport, encoded by WP_029415523.1.
- L-Aspartate [extracellular space] + 2 H+ [extracellular space] => L-Aspartate [cytosol] + 2 H+ [cytosol]. Aspartate transport via proton symport (2 H), encoded by WP_029416728.1.
- Benzoate [extracellular space] <=> Benzoate [cytosol]. Benzoate transport (diffusion), spontaneous (no gene).
- CO2 [extracellular space] <=> CO2 [cytosol]. CO2 transporter via diffusion, spontaneous (no gene).
- Deoxyadenosine [extracellular space] + H+ [extracellular space] => Deoxyadenosine [cytosol] + H+ [cytosol]. Deoxyadenosine transport in via proton symport, encoded by WP_029417976.1.
- Deoxycytidine [extracellular space] + H+ [extracellular space] => Deoxycytidine [cytosol] + H+ [cytosol]. Deoxycytidine transport in via proton symport, encoded by WP_029417976.1.
- ATP [cytosol] + H2O [cytosol] + Deoxyribose [extracellular space] => ADP [cytosol] + H+ [cytosol] + Phosphate [cytosol] + Deoxyribose [cytosol]. Deoxyribose transport via ABC system, no gene assigned.
- Deoxyuridine [extracellular space] + H+ [extracellular space] => Deoxyuridine [cytosol] + H+ [cytosol]. Deoxyuridine transport in via proton symport, encoded by WP_029417976.1.
- Ethanolamine [extracellular space] <=> Ethanolamine [cytosol]. Ethanolamine transport via diffusion  extracellular, no gene assigned.
- Fumarate [extracellular space] + 2 H+ [extracellular space] => Fumarate [cytosol] + 2 H+ [cytosol]. Fumarate transport via proton symport (2 H), encoded by WP_029416728.1.
- D-Glucose [extracellular space] + H+ [extracellular space] => D-Glucose [cytosol] + H+ [cytosol]. D-glucose transport in via proton symport, encoded by WP_035293422.1.
- H2O [extracellular space] <=> H2O [cytosol]. H2O transport via diffusion, spontaneous (no gene).
- Hydrogen sulfide [extracellular space] <=> Hydrogen sulfide [cytosol]. H2St, spontaneous (no gene).
- H+ [extracellular space] + Lactose [extracellular space] <=> H+ [cytosol] + Lactose [cytosol]. Lactose transport via proton symport, no gene assigned.
- 2 H+ [extracellular space] + L-Malate [extracellular space] => 2 H+ [cytosol] + L-Malate [cytosol]. Malate transport via proton symport (2 H), encoded by WP_029416728.1.
- Sodium [cytosol] + H+ [extracellular space] => H+ [cytosol] + Sodium [extracellular space]. Sodium proton antiporter  HNA is 11, encoded by WP_035293865.1.
- Ammonium [extracellular space] <=> Ammonium [cytosol]. Ammonia reversible transport, spontaneous (no gene).
- O2 [extracellular space] <=> O2 [cytosol]. O2 transport  diffusion, spontaneous (no gene).
- H+ [extracellular space] + L-Proline [extracellular space] <=> H+ [cytosol] + L-Proline [cytosol]. L proline reversible transport via proton symport, encoded by WP_029416068.1.
- Ornithine [cytosol] + Putrescine [extracellular space] <=> Putrescine [cytosol] + Ornithine [extracellular space]. Putrescine/ornithine antiporter, no gene assigned.
- Spermidine [cytosol] + H+ [extracellular space] => H+ [cytosol] + Spermidine [extracellular space]. Spermidine transport out via proton antiport, encoded by WP_029416076.1.
- 2 H+ [extracellular space] + Succinate [extracellular space] => 2 H+ [cytosol] + Succinate [cytosol]. Succinate transport via proton symport (2 H), encoded by WP_029416728.1.
- H+ [extracellular space] + Succinate [extracellular space] <=> H+ [cytosol] + Succinate [cytosol]. Succinate transport via proton symport, no gene assigned.
- H+ [extracellular space] + Uridine [extracellular space] => H+ [cytosol] + Uridine [cytosol]. Uridine transport in via proton symport, encoded by WP_029417976.1.